One subsystem of model_uvarum (saranicolesousa/S4WC), a genome-scale metabolic model of an organism or community that the file does not name: 9 reactions and 14 genes.
The model file names no subsystems; reactions are grouped by the subsystem or pathway that their identifiers have in BiGG, VMH, KEGG or MetaCyc, so a group may be only a fragment of its pathway.

1. Cyanide sulfurtransferase, EC 2.8.1.1
   Hydrogen cyanide + Thiosulfate -> Sulfite + Thiocyanate  (mitochondria)
   Genes: GMM39533.1

2. Sulfate adenylyltransferase  ADP, EC 2.7.7.5
   ADP + H+ + Sulfate <-> Adenosine 5'-phosphosulfate + Phosphate  (cytosol)
   Genes: APA1 [GMM40437.1]

3. Adenylyl-sulfate kinase, EC 2.7.1.25
   Adenosine 5'-phosphosulfate + ATP -> ADP + H+ + 3'-Phosphoadenylyl sulfate  (cytosol)
   Genes: MET14 [GMM40172.1]

4. Phosphoadenylyl-sulfate reductase (thioredoxin), EC 1.8.4.8
   3'-Phosphoadenylyl sulfate + Reduced thioredoxin -> 2 H+ + Adenosine 3',5'-bisphosphate + Sulfite + Oxidized thioredoxin  (cytosol)
   Genes: MET16 [GMM43403.1] and (TRX3 [GMM40546.1] or GMM40239.1)

5. 3',5'-bisphosphate nucleotidase, EC 3.1.3.7, 3.1.3.97
   H2O + Adenosine 3',5'-bisphosphate -> AMP + Phosphate  (cytosol)
   Genes: MET22 [GMM42782.1]

6. Sulfite reductase (NADPH2), EC 1.8.1.2
   5 H+ + 3 NADPH + Sulfite <-> 3 H2O + Hydrogen sulfide + 3 NADP+  (cytosol)
   Genes: MET10 [GMM43033.1] and MET5 [GMM40062.1]

7. Cysteine synthase, EC 2.5.1.47, 2.5.1.65
   O-Acetyl-L-serine + Hydrogen sulfide -> Acetate + L-Cysteine + H+  (cytosol)
   Genes: MCY1 [GMM41626.1] or MET17 [GMM42080.1]

8. Serine O_Acetyltransferase, EC 2.3.1.30
   Acetyl-CoA + L-Serine -> O-Acetyl-L-serine + CoA  (cytosol)

9. Alanyl aminopeptidase (cys-gly), EC 3.4.11.2, 3.4.13.18, 3.4.11.23, 3.4.13.-
   Cys-Gly + H2O -> L-Cysteine + Glycine  (cytosol)
   Genes: GMM40934.1 or GMM40935.1 or GMM40707.1

Genes: MET14, MET22, MCY1, MET17, GMM39533.1, MET16, TRX3, GMM40239.1, APA1, MET10, MET5, GMM40934.1, GMM40935.1, GMM40707.1

Subsystem: Cysteine Metabolism